515619.6 (emmamglass/Bacterial_Pathogens_GENRE_Database): Chlorocyclohexane and chlorobenzene degradation
Organism: Agathobacter rectalis ATCC 33656
6 reactions and 2 genes.
The model file names no subsystems; reactions are grouped by the subsystem or pathway that their identifiers have in BiGG, VMH, KEGG or MetaCyc, so a group may be only a fragment of its pathway.
Identifiers like lgl:AO203_08880 are KEGG genes, often of other species, which seem to stand in for this genome's matching genes.

1. 4-carboxymethylenebut-2-en-4-olide lactonohydrolase, EC 3.1.1.45
   trans-4-Carboxymethylenebut-2-en-4-olide + H2O <-> Maleylacetate + H+  (cytosol)
   Genes: lgl:AO203_08880

2. 4-Carboxymethylenebut-2-en-4-olide lactonohydrolase, EC 3.1.1.45
   4-Carboxymethylenebut-2-en-4-olide + H2O <-> H+ + Maleylacetate  (cytosol)
   Genes: lgl:AO203_08880

3. 4-carboxymethylenebut-2-en-4-olide lactonohydrolase, EC 3.1.1.45
   2,5-Dichloro-carboxymethylenebut-2-en-4-olide + H2O -> 2,5-Dichloro-4-oxohex-2-enedioate + H+  (cytosol)
   Genes: lgl:AO203_08880

4. 2,3,5-trichlorodienelactone lactonohydrolase, EC 3.1.1.45
   2,3,5-Trichlorodienelactone + H2O -> 2,3,5-Trichloromaleylacetate + H+  (cytosol)
   Genes: lgl:AO203_08880

5. Protoanemonin lactonohydrolase, EC 3.1.1.45
   Protoanemonin + H2O <-> cis-Acetylacrylate + H+  (cytosol)
   Genes: lgl:AO203_08880

6. Chloroacetic acid halidohydrolase, EC 3.8.1.2, 3.8.1.3
   Chloroacetic acid + H2O <-> Cl- + Glycolate + H+  (cytosol)
   Genes: tch:CHITON_1290